Lysine degradation in an organism or community that the file does not name
Subsystem of Ochrobactrum_SEED_model (davidarturolr/BCOM4102), a genome-scale metabolic model of an organism or community that the file does not name. It holds 5 reactions and 2 genes.
The model file names no subsystems; reactions are grouped by the subsystem or pathway that their identifiers have in BiGG, VMH, KEGG or MetaCyc, so a group may be only a fragment of its pathway.

1. 6-Amino-2-oxohexanoate cyclation (rxn02916_c0)
   2-Oxo-6-aminocaproate → H2O + H+ + delta1-Piperideine-2-carboxylate  (cytosol_0)
   Genes: unknown gene

2. Butanoyl-CoA:(acceptor) 2,3-oxidoreductase (rxn00868_c0), EC 1.3.1.44, 1.3.8.1
   NADH + H+ + Crotonyl-CoA → NAD + Butyryl-CoA  (cytosol_0)
   Genes: fig|6666666.757262.peg.922

3. rxn06515 (rxn06515_c0), EC 2.1.1.43, 2.1.1.59, 2.1.1.60
   S-Adenosyl-L-methionine + Protein lysine ⇌ S-Adenosyl-homocysteine + H+ + Protein N6-methyl-L-lysine  (cytosol_0)
   Genes: fig|6666666.757262.peg.12

4. S-Adenosyl-L-methionine:cytochrome-c-L-lysine N6-methyltransferase (rxn06805_c0), EC 2.1.1.43, 2.1.1.59, 2.1.1.60
   S-Adenosyl-L-methionine + Protein N6,N6-dimethyl-L-lysine ⇌ S-Adenosyl-homocysteine + Protein N6,N6,N6-trimethyl-L-lysine  (cytosol_0)
   Genes: fig|6666666.757262.peg.12

5. S-Adenosyl-L-methionine:cytochrome-c-L-lysine N6-methyltransferase (rxn06804_c0), EC 2.1.1.43, 2.1.1.59, 2.1.1.60
   S-Adenosyl-L-methionine + Protein N6-methyl-L-lysine ⇌ S-Adenosyl-homocysteine + H+ + Protein N6,N6-dimethyl-L-lysine  (cytosol_0)
   Genes: fig|6666666.757262.peg.12